Transport, extracellular in an organism or community that the file does not name
Subsystem of 262 (emmaatlls/git_repository_emma), a genome-scale metabolic model of an organism or community that the file does not name. It holds 32 reactions and 19 genes.
The model file names no subsystems; reactions are grouped by the subsystem or pathway that their identifiers have in BiGG, VMH, KEGG or MetaCyc, so a group may be only a fragment of its pathway.

reaction | equation | compartment | EC | gene rule | PMID
ACALDt: Acetaldehyde reversible transport | Acetaldehyde [extracellular space] <=> Acetaldehyde [cytosol] | several | - | none (spontaneous) | -
ACMANApts: N-acetyl-D-mannosamine transport via PTS | N-Acetyl-D-mannosamine [extracellular space] + Phosphoenolpyruvate [cytosol] => N-Acetyl-D-mannosamine 6-phosphate [cytosol] + Pyruvate [cytosol] | several | - | HEJEAJ_00539 and HEJEAJ_00540 | -
ALAt2r: L alanine reversible transport via proton symport | L-Alanine [extracellular space] + H+ [extracellular space] => L-Alanine [cytosol] + H+ [cytosol] | several | - | HEJEAJ_02619 | -
ARGt2r: L arganine reversible transport via proton symport | L-Arginine [extracellular space] + H+ [extracellular space] => L-Arginine [cytosol] + H+ [cytosol] | several | - | HEJEAJ_01167 or HEJEAJ_01168 | -
ARGt5r: ARGtiDF | L-Arginine [extracellular space] <=> L-Arginine [cytosol] | several | - | HEJEAJ_03361 | -
BZt: Benzoate transport (diffusion) | Benzoate [extracellular space] <=> Benzoate [cytosol] | several | - | none (spontaneous) | -
DADNt2: Deoxyadenosine transport in via proton symport | Deoxyadenosine [extracellular space] + H+ [extracellular space] => Deoxyadenosine [cytosol] + H+ [cytosol] | several | - | HEJEAJ_00444 | -
DCYTt2: Deoxycytidine transport in via proton symport | Deoxycytidine [extracellular space] + H+ [extracellular space] => Deoxycytidine [cytosol] + H+ [cytosol] | several | - | HEJEAJ_00444 | -
DURIt2: Deoxyuridine transport in via proton symport | Deoxyuridine [extracellular space] + H+ [extracellular space] => Deoxyuridine [cytosol] + H+ [cytosol] | several | - | HEJEAJ_00444 | -
FE2t: Iron  II  transport | Fe2+ [extracellular space] => Fe2+ [cytosol] | several | - | HEJEAJ_01183 or HEJEAJ_03421 | -
FRUpts2: Fructose transport via PEP:Pyr PTS (f6p generating) | D-Fructose [extracellular space] + Phosphoenolpyruvate [cytosol] => D-Fructose 6-phosphate [cytosol] + Pyruvate [cytosol] | several | - | HEJEAJ_00541 | -
FUMt2_2: Fumarate transport via proton symport (2 H) | Fumarate [extracellular space] + 2 H+ [extracellular space] => Fumarate [cytosol] + 2 H+ [cytosol] | several | - | HEJEAJ_02106 or HEJEAJ_03609 | -
GLCt2: D-glucose transport in via proton symport | D-Glucose [extracellular space] + H+ [extracellular space] => D-Glucose [cytosol] + H+ [cytosol] | several | - | HEJEAJ_00104 or HEJEAJ_02979 | -
GUAt: Guanine transport | Guanine [extracellular space] <=> Guanine [cytosol] | several | - | HEJEAJ_00695 | -
H2Ot: H2O transport via diffusion | H2O [extracellular space] <=> H2O [cytosol] | several | - | HEJEAJ_02979 (can also be spontaneous) | -
LYSt5r: LYStiDF | L-Lysine [extracellular space] <=> L-Lysine [cytosol] | several | - | HEJEAJ_03361 | -
MALt2_2: Malate transport via proton symport (2 H) | 2 H+ [extracellular space] + L-Malate [extracellular space] => 2 H+ [cytosol] + L-Malate [cytosol] | several | - | HEJEAJ_02106 or HEJEAJ_03609 | -
NAt: Sodium transport (uniport) | Sodium [extracellular space] => Sodium [cytosol] | several | - | HEJEAJ_02979 | -
ORNt: Ornithine transport via diffusion | Ornithine [extracellular space] <=> Ornithine [cytosol] | several | - | HEJEAJ_03361 | -
PIt2r: Phosphate reversible transport via symport | H+ [extracellular space] + Phosphate [extracellular space] => H+ [cytosol] + Phosphate [cytosol] | several | - | HEJEAJ_00722 | -
PROt2r: L proline reversible transport via proton symport | H+ [extracellular space] + L-Proline [extracellular space] => H+ [cytosol] + L-Proline [cytosol] | several | - | HEJEAJ_03189 | -
SPMDt3i: Spermidine transport in via proton antiport | H+ [extracellular space] + Spermidine [cytosol] => H+ [cytosol] + Spermidine [extracellular space] | several | - | HEJEAJ_03285 | -
SUCCt2r: Succinate transport via proton symport | H+ [extracellular space] + Succinate [extracellular space] => H+ [cytosol] + Succinate [cytosol] | several | - | HEJEAJ_02106 | -
THYMt: Thymine reversible transport via facilated diffusion | Thymine [extracellular space] <=> Thymine [cytosol] | several | - | HEJEAJ_00695 | -
URAt: Uracil transport via facilated diffusion | Uracil [extracellular space] <=> Uracil [cytosol] | several | - | HEJEAJ_00695 | -
UREAt: Urea transport via facilitate diffusion | Urea [extracellular space] <=> Urea [cytosol] | several | - | HEJEAJ_02979 | -
URIt2: Uridine transport in via proton symport | H+ [extracellular space] + Uridine [extracellular space] => H+ [cytosol] + Uridine [cytosol] | several | - | HEJEAJ_00444 | -
XYLt: D xylose reversible transport | D-Xylose [extracellular space] <=> D-Xylose [cytosol] | several | - | HEJEAJ_00431 | -
Boundary reactions, extracellular space, both ways: Ethanolamine; D-Glyceraldehyde; Methanol; Nicotinamide.

Genes: HEJEAJ_00539, HEJEAJ_00540, HEJEAJ_02619, HEJEAJ_01167, HEJEAJ_01168, HEJEAJ_03361, HEJEAJ_00444, HEJEAJ_01183, HEJEAJ_03421, HEJEAJ_00541, HEJEAJ_02106, HEJEAJ_03609, HEJEAJ_00104, HEJEAJ_02979, HEJEAJ_00695, HEJEAJ_00722, HEJEAJ_03189, HEJEAJ_03285, HEJEAJ_00431